Polyketide sugar unit biosynthesis in Deinococcus maricopensis (strain DSM 21211 / LMG 22137 / NRRL B-23946 / LB-34)
Subsystem of Path2Models BMID000000141896, a genome-scale metabolic model of Deinococcus maricopensis (strain DSM 21211 / LMG 22137 / NRRL B-23946 / LB-34). It holds 4 reactions and 14 genes.
The model assigns no subsystems; reactions are grouped by the KEGG pathway of their KEGG reaction, so a group may be only a fragment of its pathway. Arrows are two-way because the pipeline did not curate directions.

1. dTDP-6-deoxy-L-talose:NADP+ 4-oxidoreductase, EC 1.1.1.133, 1.1.1.134
   H(+) + dTDP-4-dehydro-6-deoxy-L-mannose(2-) + NADPH ⇌ NADP(+) + dTDP-6-deoxy-beta-L-mannose  (intracellular)
   Genes: Deima_0310 or Deima_1468 or MetaCyc_GHZG_225_MONOMER or MetaCyc_GHZG_314_MONOMER or MetaCyc_GHZG_1512_MONOMER

2. dTDP-4-dehydro-6-deoxy-D-glucose 3,5-epimerase, EC 5.1.3.13
   dTDP-4-dehydro-6-deoxy-L-mannose(2-) ⇌ dTDP-4-dehydro-6-deoxy-alpha-D-glucose  (intracellular)
   Genes: Deima_0164 or MetaCyc_GHZG_168_MONOMER

3. dTDPglucose 4,6-hydro-lyase, EC 4.2.1.46
   H2O + dTDP-4-dehydro-6-deoxy-alpha-D-glucose ⇌ dTDP-alpha-D-glucose  (intracellular)
   Genes: Deima_0154 or Deima_2978 or MetaCyc_GHZG_3036_MONOMER

4. dTTP:alpha-D-glucose-1-phosphate thymidylyltransferase, EC 2.7.7.24, 2.7.7.33
   H(+) + diphosphate(3-) + dTDP-alpha-D-glucose ⇌ H(+) + dTTP(3-) + alpha-D-glucose 1-phosphate(2-)  (intracellular)
   Genes: Deima_2794 or Deima_2977 or MetaCyc_GHZG_2851_MONOMER or MetaCyc_GHZG_3035_MONOMER